Purine metabolism in Limosilactobacillus fermentum Lf1
Subsystem of Lactobacillus fermentum Lf1 (Tjmoutinho/Lactobacillus), a genome-scale metabolic model of Limosilactobacillus fermentum Lf1. It holds 46 reactions and 44 genes.
The model file names no subsystems; reactions are grouped by the subsystem or pathway that their identifiers have in BiGG, VMH, KEGG or MetaCyc, so a group may be only a fragment of its pathway.

- H2O + ATP -> ADP + Phosphate + H+ in the cytosol. ATP phosphohydrolase (protein-secreting) (EC 3.6.1.15, 3.6.1.3, 3.6.1.5), encoded by 1318629_._3_._peg_._1559 or 1318629_._3_._peg_._173.
- H2O + Guanosine 3',5'-bis(diphosphate) -> PPi + GDP in the cytosol. guanosine-3',5'-bis(diphosphate) 3'-diphosphohydrolase (EC 3.1.7.2), encoded by 1318629_._3_._peg_._737.
- ATP + AMP + H+ <-> 2 ADP in the cytosol. ATP:AMP phosphotransferase (EC 2.7.4.3), encoded by 1318629_._3_._peg_._1394.
- GTP + trdrd -> H2O + dGTP + trdox in the cytosol. 2'-Deoxyguanosine 5'-triphosphate:oxydized-thioredoxin 2'-oxidoreductase (EC 1.17.4.2), encoded by 1318629_._3_._peg_._1277.
- ATP + dGDP <-> ADP + dGTP in the cytosol. ATP:dGDP phosphotransferase (EC 2.7.4.6), encoded by 1318629_._3_._peg_._923.
- NADP + Ureidoglycolate <-> NADPH + H+ + Oxalurate in the cytosol. (S)-Ureidoglycolate:NADP+ oxidoreductase (EC 1.1.1.154), encoded by 1318629_._3_._peg_._158 or 1318629_._3_._peg_._158.
- NAD + Ureidoglycolate <-> NADH + H+ + Oxalurate in the cytosol. (S)-Ureidoglycolate:NAD+ oxidoreductase (EC 1.1.1.154, 1.1.1.350), encoded by 1318629_._3_._peg_._158 or 1318629_._3_._peg_._158.
- ATP + Deoxyguanosine <-> ADP + H+ + dGMP in the cytosol. ATP:deoxyguanosine 5'-phosphotransferase (EC 2.7.1.113), encoded by ((1318629_._3_._peg_._1245 or 1318629_._3_._peg_._1440) and (1318629_._3_._peg_._1245 or 1318629_._3_._peg_._1440)) or (1318629_._3_._peg_._1245 or 1318629_._3_._peg_._1440).
- ATP + H+ + dGMP <-> ADP + dGDP in the cytosol. ATP:(d)GMP phosphotransferase (EC 2.7.4.12, 2.7.4.8), encoded by 1318629_._3_._peg_._1153 or 1318629_._3_._peg_._1153.
- H2O + Adenosine <-> D-Ribose + Adenine in the cytosol. Adenosine ribohydrolase (EC 3.2.2.1, 3.2.2.7, 3.2.2.8), encoded by 1318629_._3_._peg_._1612.
- H2O + Xanthosine <-> D-Ribose + XAN in the cytosol. Xanthosine ribohydrolase (EC 3.2.2.1, 3.2.2.8), encoded by 1318629_._3_._peg_._1612.
- H2O + Inosine <-> D-Ribose + HYXN in the cytosol. Inosine ribohydrolase (EC 3.2.2.1, 3.2.2.2, 3.2.2.8), encoded by 1318629_._3_._peg_._1612.
- H2O + Guanosine <-> D-Ribose + Guanine in the cytosol. Guanosine ribohydrolase (EC 3.2.2.1, 3.2.2.8), encoded by 1318629_._3_._peg_._1612.
- PRPP + Guanine -> PPi + H+ + GMP in the cytosol. GMP:diphosphate 5-phospho-alpha-D-ribosyltransferase (EC 2.4.2.22, 2.4.2.7, 2.4.2.8), encoded by 1318629_._3_._peg_._217.
- NADPH + 2 H+ + GMP -> NADP + NH3 + IMP in the cytosol. inosine-5'-phosphate:NADP+ oxidoreductase (aminating) (EC 1.6.6.8, 1.7.1.7), encoded by 1318629_._3_._peg_._45 or 1318629_._3_._peg_._46.
- GTP + L-Aspartate + IMP -> Phosphate + GDP + 2 H+ + Adenylosuccinate in the cytosol. IMP:L-aspartate ligase (GDP-forming) (EC 6.3.4.4), encoded by 1318629_._3_._peg_._47.
- Adenylosuccinate <-> AMP + Fumarate in the cytosol. N6-(1,2-dicarboxyethyl)AMP AMP-lyase (fumarate-forming) (EC 4.3.2.2), encoded by 1318629_._3_._peg_._107 or 1318629_._3_._peg_._107.
- SAICAR <-> H+ + Fumarate + AICAR in the cytosol. 1-(5'-Phosphoribosyl)-5-amino-4-(N-succinocarboxamide)-imidazole AMP-lyase (EC 4.3.2.2), encoded by 1318629_._3_._peg_._107 or 1318629_._3_._peg_._107.
- 10-Formyltetrahydrofolate + AICAR <-> Tetrahydrofolate + FAICAR in the cytosol. 10-Formyltetrahydrofolate:5'-phosphoribosyl-5-amino-4-imidazolecarboxamide formyltransferase (EC 2.1.2.3), encoded by 1318629_._3_._peg_._117 and 1318629_._3_._peg_._117.
- 10-Formyltetrahydrofolate + GAR <-> H+ + Tetrahydrofolate + N-Formyl-GAR in the cytosol. 10-Formyltetrahydrofolate:5'-phosphoribosylglycinamide formyltransferase (EC 2.1.2.2), encoded by 1318629_._3_._peg_._116 or 1318629_._3_._peg_._116.
- H2O + ATP + L-Glutamine + N-Formyl-GAR -> ADP + Phosphate + L-Glutamate + H+ + 5'-Phosphoribosylformylglycinamidine in the cytosol. 5'-Phosphoribosylformylglycinamide:L-glutamine amido-ligase (ADP-forming) (EC 6.3.5.3), encoded by 1318629_._3_._peg_._111 and 1318629_._3_._peg_._112 and 1318629_._3_._peg_._113.
- ATP + 5'-Phosphoribosylformylglycinamidine <-> ADP + Phosphate + H+ + AIR in the cytosol. 2-(Formamido)-N1-(5-phosphoribosyl)acetamidine cyclo-ligase (ADP-forming) (EC 6.3.3.1), encoded by 1318629_._3_._peg_._115 or 1318629_._3_._peg_._115.
- H2O + IMP <-> FAICAR in the cytosol. IMP 1,2-hydrolase (decyclizing) (EC 2.1.2.3, 3.5.4.10), encoded by 1318629_._3_._peg_._117 and 1318629_._3_._peg_._117.
- H2O + NAD + IMP <-> NADH + H+ + XMP in the cytosol. IMP:NAD+ oxidoreductase (EC 1.1.1.205), encoded by 1318629_._3_._peg_._89.
- ATP + H+ + GMP <-> ADP + GDP in the cytosol. ATP:GMP phosphotransferase (EC 2.7.4.8), encoded by 1318629_._3_._peg_._1153 or 1318629_._3_._peg_._1153.
- H2O + H+ + Guanine -> NH3 + XAN in the cytosol. Guanine aminohydrolase (EC 3.5.4.3), encoded by 1318629_._3_._peg_._931.
- PRPP + XAN -> PPi + H+ + XMP in the cytosol. XMP:pyrophosphate phosphoribosyltransferase (EC 2.4.2.22, 2.4.2.8), encoded by 1318629_._3_._peg_._217 or 1318629_._3_._peg_._1378.
- PRPP + HYXN -> PPi + H+ + IMP in the cytosol. IMP:diphosphate phospho-D-ribosyltransferase (EC 2.4.2.8), encoded by 1318629_._3_._peg_._217.
- PRPP + Adenine -> PPi + AMP + H+ in the cytosol. AMP:diphosphate phospho-D-ribosyltransferase (EC 2.4.2.7, 2.4.2.8), encoded by 1318629_._3_._peg_._605 or 1318629_._3_._peg_._854.
- H2O + L-Glutamine + PRPP -> PPi + L-Glutamate + H+ + 5-Phosphoribosylamine in the cytosol. 5-phosphoribosylamine:diphosphate phospho-alpha-D-ribosyltransferase (glutamate-amidating) (EC 2.4.2.14), encoded by 1318629_._3_._peg_._114.
- ATP + Glycine + 5-Phosphoribosylamine -> ADP + Phosphate + H+ + GAR in the cytosol. 5-Phospho-D-ribosylamine:glycine ligase (ADP-forming) (EC 6.3.4.13), encoded by 1318629_._3_._peg_._118.
- ATP + GDP <-> ADP + GTP in the cytosol. ATP:GDP phosphotransferase (EC 2.7.4.6), encoded by 1318629_._3_._peg_._923.
- ATP + L-Aspartate + 5'-Phosphoribosyl-4-carboxy-5-aminoimidazole -> ADP + Phosphate + H+ + SAICAR in the cytosol. 1-(5-Phosphoribosyl)-5-amino-4-carboxyimidazole:L-aspartate ligase (ADP-forming) (EC 6.3.2.6), encoded by 1318629_._3_._peg_._110 or 1318629_._3_._peg_._115.
- ATP + IDP <-> ADP + ITP in the cytosol. ATP:IDP phosphotransferase (EC 2.7.4.6), encoded by 1318629_._3_._peg_._923.
- H2O + ADPribose -> AMP + 2 H+ + ribose-5-phosphate in the cytosol. ADPribose ribophosphohydrolase (EC 3.6.1.-, 3.6.1.13, 3.6.1.21), encoded by 1318629_._3_._peg_._1082 or 1318629_._3_._peg_._559.
- ATP + Deoxyadenosine <-> ADP + H+ + dAMP in the cytosol. ATP:deoxyadenosine 5'-phosphotransferase (EC 2.7.1.76), encoded by (1318629_._3_._peg_._1245 or 1318629_._3_._peg_._1440) and (1318629_._3_._peg_._1245 or 1318629_._3_._peg_._1440).
- ATP + H+ + dAMP <-> ADP + dADP in the cytosol. ATP:dAMP phosphotransferase (EC 2.7.4.11, 2.7.4.3), encoded by 1318629_._3_._peg_._1394.
- ATP + dADP <-> ADP + dATP in the cytosol. ATP:dADP phosphotransferase (EC 2.7.4.6), encoded by 1318629_._3_._peg_._923.
- ADP + trdrd -> H2O + dADP + trdox in the cytosol. 2'-Deoxyadenosine 5'-diphosphate:oxidized-thioredoxin 2'-oxidoreductase (EC 1.17.4.1), encoded by (1318629_._3_._peg_._1580 or 1318629_._3_._peg_._1581 or 1318629_._3_._peg_._274) and (1318629_._3_._peg_._1582 or 1318629_._3_._peg_._275) and (1318629_._3_._peg_._1583 or 1318629_._3_._peg_._1667).
- ATP + GTP <-> AMP + 2 H+ + Guanosine 5'-triphosphate,3'-diphosphate in the cytosol. ATP:GTP 3'-diphosphotransferase (EC 2.7.6.5), encoded by 1318629_._3_._peg_._737 or (1318629_._3_._peg_._1549 or 1318629_._3_._peg_._534).
- ATP + Adenosine <-> ADP + AMP + H+ in the cytosol. ATP:adenosine 5'-phosphotransferase (EC 2.7.1.20, 2.7.1.74), encoded by 1318629_._3_._peg_._1215.
- GDP + trdrd -> H2O + dGDP + trdox in the cytosol. 2'-Deoxyguanosine 5'-diphosphate:oxidized-thioredoxin 2'-oxidoreductase (EC 1.17.4.1), encoded by (1318629_._3_._peg_._1580 or 1318629_._3_._peg_._1581 or 1318629_._3_._peg_._274) and (1318629_._3_._peg_._1582 or 1318629_._3_._peg_._275) and (1318629_._3_._peg_._1583 or 1318629_._3_._peg_._1667).
- ATP + CO2 + NH3 <-> ADP + 2 H+ + Carbamoylphosphate in the cytosol. ATP:carbamate phosphotransferase (EC 2.7.2.2), encoded by 1318629_._3_._peg_._295.
- H2O + 5-Hydroxyisourate -> H+ + 5-Hydroxy-2-oxo-4-ureido-2,5-dihydro-1H-imidazole-5-carboxylate in the cytosol. 5-Hydroxyisourate amidohydrolase (EC 3.5.2.17), encoded by 1318629_._3_._peg_._1107.
- 5-Hydroxy-2-oxo-4-ureido-2,5-dihydro-1H-imidazole-5-carboxylate -> CO2 + (R)-Allantoin in the cytosol. rxn04457, no gene assigned.
- ATP + trdrd -> H2O + dATP + trdox in the cytosol. 2'-Deoxyadenosine 5'-triphosphate:oxydized-thioredoxin 2'-oxidoreductase (EC 1.17.4.2), encoded by 1318629_._3_._peg_._1277.